1658109.0 (lanl/friendlyNets): Fatty acid biosynthesis
Organism: Candidatus Stoquefichus sp. SB1
28 reactions and 11 genes.
The model file names no subsystems; reactions are grouped by the subsystem or pathway that their identifiers have in BiGG, VMH, KEGG or MetaCyc, so a group may be only a fragment of its pathway.

reaction | equation | compartment | EC | gene rule | PMID
rxn05334_c0: (3R)-3-Hydroxybutanoyl-[acyl-carrier-protein] hydro-lyase | (R)-3-Hydroxyoctanoyl-[acyl-carrier protein] ⇌ (2E)-Octenoyl-[acp] + H2O | cytosol | 2.3.1.85, 2.3.1.86, 4.2.1.58 | WP_050636330.1 | -
rxn05329_c0: (3R)-3-Hydroxybutanoyl-[acyl-carrier-protein] hydro-lyase | (R)-3-Hydroxybutanoyl-[acyl-carrier protein] ⇌ But-2-enoyl-[acyl-carrier protein] + H2O | cytosol | 4.2.1.58 | WP_050636330.1 | -
rxn05335_c0: (3R)-3-Hydroxypalmitoyl-[acyl-carrier-protein] hydro-lyase | HMA ⇌ (2E)-Tetradecenoyl-[acp] + H2O | cytosol | 2.3.1.85, 2.3.1.86, 4.2.1.59 | WP_050636330.1 | -
rxn05336_c0: (3R)-3-Hydroxypalmitoyl-[acyl-carrier-protein]:NADP+ oxidoreductase | R-3-hydroxypalmitoyl-acyl-carrierprotein- + NADP ⇌ 3-oxohexadecanoyl-acp + NADPH | cytosol | 1.1.1.100, 2.3.1.85, 2.3.1.86 | WP_050636328.1 | -
rxn06556_c0: Dodecanoyl-[acyl-carrier-protein] hydrolase | H2O + Dodecanoyl-ACP → H+ + ddca + ACP | cytosol | 3.1.2.14, 3.1.2.21 | WP_050637981.1 | -
rxn05465_c0: Malonyl-CoA:[acyl-carrier-protein] S-malonyltransferase | H+ + Malonyl-CoA + ACP ⇌ CoA + Malonyl-acyl-carrierprotein- | cytosol | 2.3.1.39, 2.3.1.85, 2.3.1.86 | WP_050636327.1 or WP_050636320.1 or WP_050636335.1 | -
rxn05346_c0: butyryl-[acyl-carrier protein]:malonyl-[acyl-carrier-protein] C-acyltransferase (decarboxylating) | Butyryl-ACP + Malonyl-acyl-carrierprotein- → 3-Oxohexanoyl-[acp] + CO2 + ACP | cytosol | 2.3.1.179, 2.3.1.180, 2.3.1.41 | WP_050636329.1 | -
rxn05337_c0: (3R)-3-Hydroxyhexanoyl-[acyl-carrier-protein]:NADP+ oxidoreductase | D-3-Hydroxyhexanoyl-[acp] + NADP ⇌ NADPH + 3-Oxohexanoyl-[acp] | cytosol | 1.1.1.100, 2.3.1.85, 2.3.1.86 | WP_050636328.1 | -
rxn05349_c0: acetyl-CoA:[acyl-carrier-protein] S-acetyltransferase | Acetyl-CoA + ACP ⇌ CoA + Acetyl-ACP | cytosol | 2.3.1.179, 2.3.1.180, 2.3.1.38 | WP_050636320.1 or WP_050636335.1 | -
rxn05347_c0: Acyl-[acyl-carrier-protein]:malonyl-[acyl-carrier-protein] C-acyltransferase (decarboxylating) | Acetyl-ACP + Malonyl-acyl-carrierprotein- → CO2 + Acetoacetyl-ACP + ACP | cytosol | 2.3.1.179, 2.3.1.180, 2.3.1.41 | WP_050636329.1 | -
rxn05339_c0: (3R)-3-Hydroxybutanoyl-[acyl-carrier protein]:NADP+ oxidoreductase | NADP + (R)-3-Hydroxybutanoyl-[acyl-carrier protein] ⇌ NADPH + Acetoacetyl-ACP | cytosol | 1.1.1.100, 2.3.1.85, 2.3.1.86 | WP_050636328.1 | -
rxn05350_c0: hexanoyl-[acyl-carrier protein]:malonyl-[acyl-carrier-protein] C-acyltransferase (decarboxylating) | Hexanoyl-ACP + H+ + Malonyl-acyl-carrierprotein- → 3-oxooctanoyl-acp + CO2 + ACP | cytosol | 2.3.1.179, 2.3.1.180, 2.3.1.41 | WP_050636329.1 | -
rxn05341_c0: (3R)-3-Hydroxyoctanoyl-[acyl-carrier-protein]:NADP+ oxidoreductase | NADP + (R)-3-Hydroxyoctanoyl-[acyl-carrier protein] ⇌ NADPH + H+ + 3-oxooctanoyl-acp | cytosol | 1.1.1.100, 2.3.1.85, 2.3.1.86 | WP_050636328.1 | -
rxn08766_c0: FabH | Acetyl-CoA + Malonyl-acyl-carrierprotein- → Acetoacetyl-ACP + CoA + CO2 | cytosol | 2.3.1.180 | WP_050636325.1 | -
rxn05348_c0: Decanoyl-[acyl-carrier protein]:malonyl-[acyl-carrier-protein] C-acyltransferase (decarboxylating) | Decanoyl-ACP + Malonyl-acyl-carrierprotein- → 3-oxododecanoyl-acp + CO2 + ACP | cytosol | 2.3.1.179, 2.3.1.180, 2.3.1.41 | WP_050636329.1 | -
rxn05340_c0: (3R)-3-Hydroxydodecanoyl-[acyl-carrier-protein]:NADP+ oxidoreductase | D-3-Hydroxydodecanoyl-[acp] + NADP ⇌ NADPH + 3-oxododecanoyl-acp | cytosol | 1.1.1.100, 2.3.1.85, 2.3.1.86 | WP_050636328.1 | -
rxn05345_c0: dodecanoyl-[acyl-carrier-protein]:malonyl-[acyl-carrier-protein] C-acyltransferase (decarboxylating) | Dodecanoyl-ACP + Malonyl-acyl-carrierprotein- → 3-oxotetradecanoyl-acp + CO2 + ACP | cytosol | 2.3.1.179, 2.3.1.180, 2.3.1.41 | WP_050636329.1 | -
rxn05342_c0: (3R)-3-Hydroxytetradecanoyl-[acyl-carrier-protein]:NADP+ oxidoreductase | NADP + HMA ⇌ NADPH + 3-oxotetradecanoyl-acp | cytosol | 1.1.1.100, 2.3.1.85, 2.3.1.86 | WP_050636328.1 | -
rxn05344_c0: Tetradecanoyl-[acyl-carrier protein]:malonyl-[acyl-carrier-protein] C-acyltransferase (decarboxylating) | Myristoyl-ACP + Malonyl-acyl-carrierprotein- → CO2 + 3-oxohexadecanoyl-acp + ACP | cytosol | 2.3.1.179, 2.3.1.180, 2.3.1.41 | WP_050636329.1 | -
rxn05343_c0: Octanoyl-[acyl-carrier protein]:malonyl-[acyl-carrier-protein] C-acyltransferase (decarboxylating) | Octanoyl-ACP + Malonyl-acyl-carrierprotein- → CO2 + 3-oxodecanoyl-acp + ACP | cytosol | 2.3.1.179, 2.3.1.180, 2.3.1.41 | WP_050636329.1 | -
rxn05338_c0: (3R)-3-Hydroxydecanoyl-[acyl-carrier-protein]:NADP+ oxidoreductase | (R)-3-Hydroxydecanoyl-[acyl-carrier protein] + NADP ⇌ 3-oxodecanoyl-acp + NADPH + H+ | cytosol | 1.1.1.100, 2.3.1.85, 2.3.1.86 | WP_050636328.1 | -
rxn06033_c0: Oleoyl-[acyl-carrier-protein] hydrolase | hexadecanoyl-acp + H2O → Palmitate + ACP | cytosol | 2.3.1.85, 3.1.2.14 | WP_050637981.1 | -
rxn00947_c0: Palmitate:CoA ligase (AMP-forming) | ATP + CoA + Palmitate → Palmitoyl-CoA + PPi + AMP + H+ | cytosol | 6.2.1.3 | WP_050636997.1 | -
rxn08438_c0: fatty-acyl-ACP hydrolase | Octanoyl-ACP + H2O → octanoate + H+ + ACP | cytosol | 3.1.2.-, 3.1.2.14 | WP_050637981.1 | -
rxn05330_c0: (3R)-3-Hydroxybutanoyl-[acyl-carrier-protein] hydro-lyase | D-3-Hydroxyhexanoyl-[acp] ⇌ (2E)-Hexenoyl-[acp] + H2O | cytosol | 2.3.1.85, 2.3.1.86, 4.2.1.58 | WP_050636330.1 | -
rxn05331_c0: (3R)-3-Hydroxybutanoyl-[acyl-carrier-protein] hydro-lyase | D-3-Hydroxydodecanoyl-[acp] ⇌ (2E)-Dodecenoyl-[acp] + H2O | cytosol | 2.3.1.85, 2.3.1.86, 4.2.1.58 | WP_050636330.1 | -
rxn00533_c0: Acetyl-CoA:carbon-dioxide ligase (ADP-forming) | ATP + Acetyl-CoA + H2CO3 → ADP + Phosphate + H+ + Malonyl-CoA | cytosol | 6.4.1.2 | WP_050636323.1 or WP_050636324.1 | -
rxn08433_c0: fatty-acyl-ACP hydrolase | H2O + Decanoyl-ACP → Decanoate + H+ + ACP | cytosol | 3.1.2.-, 3.1.2.14 | WP_050637981.1 | -